thioredoxin pathway in an organism or community that the file does not name
Subsystem of bsubtilis (hollowjellyfish0405/GEM-Analysis-gapseq-AlphaGEM-Zebrafish), a genome-scale metabolic model of an organism or community that the file does not name. It holds 3 reactions and 1 gene.

1. NADPH:oxidized-thioredoxin oxidoreductase (rxn05289_c0), EC 1.8.1.9, 1.6.4.5
   H+ + NADPH + trdox => NADP + trdrd  (cytosol)
   Genes: sp_P80880_P80880

2. L-cysteine,glutathione:NADP+ oxidoreductase (disulfide-forming) (rxn05910_c0), EC 1.8.1.9, 1.6.4.5
   NADPH + S-Glutathionyl-L-cysteine => GSH + NADP + L-Cysteine  (cytosol)
   Genes: sp_P80880_P80880

3. methaneselenol:NADP+ oxidoreductase (rxn16213_c0), EC 1.8.1.9, 1.6.4.5
   2 H+ + 2 NADPH + Methylselenic acid => 2 H2O + 2 NADP + Methaneselenol  (cytosol)
   Genes: sp_P80880_P80880